P. pastoris model iMT1026 v3 (edkerk/pcSecYeastSpecies): Glutamate Metabolism
Organism: Komagataella phaffii GS115
15 reactions and 14 genes.

1. ATP diphosphohydrolase (ATPH1), EC 3.6.1.5
   2 H2O + ATP → 2 H+ + 2 Phosphate + AMP  (cytoplasm)
   Genes: PAS_chr1-1_0063

2. 3',5'-cyclic-nucleotide phosphodiesterase (PDE3), EC 3.1.4.17
   H2O + 3',5'-Cyclic IMP → H+ + IMP  (cytoplasm)
   Genes: PAS_FragB_0008

3. purine-nucleoside phosphorylase (Adenosine), mitochondrial (PUNP1m), EC 2.4.2.1
   Phosphate + Adenosine ⇌ Adenine + alpha-D-Ribose 1-phosphate  (mitochondrion)
   Genes: PAS_chr1-1_0132

4. formimidoyltransferase cyclodeaminase (FTCD), EC 4.3.1.4
   2 H+ + 5-Formiminotetrahydrofolate ⇌ Ammonium + 5,10-Methenyltetrahydrofolate  (cytoplasm)

5. Citrate transport into peroxisomes via diffusion (CITtp)
   Citrate [cytoplasm] ⇌ Citrate [peroxisome]

6. aspartate-glutamate peroxisomal shuttle (ASPGLUtp)
   L-Aspartate [cytoplasm] + L-Glutamate [peroxisome] ⇌ L-Glutamate [cytoplasm] + L-Aspartate [peroxisome]

7. glutamate 5-kinase (GLU5K), EC 2.7.2.11
   L-Glutamate + ATP → ADP + L-Glutamate 5-phosphate  (cytoplasm)
   Genes: PAS_chr3_0294

8. phosphatidylserine decarboxylase, yeast-specific, vacuolar (PSERDv_PP), EC 4.1.1.65
   H+ + phosphatidylserine, yeast-specific → CO2 + phosphatidylethanolamine, yeast-specific  (vacuole)
   Genes: PAS_chr3_1127

9. UTP-glucose-1-phosphate uridylyltransferase (GALU), EC 2.7.7.9
   H+ + UTP + alpha-D-Glucose 1-phosphate ⇌ Diphosphate + UDP-glucose  (cytoplasm)
   Genes: PAS_chr1-3_0122

10. glyceraldehyde-3-phosphate dehydrogenase (GAPD), EC 1.2.1.12
   Phosphate + NAD+ + Glyceraldehyde 3-phosphate ⇌ H+ + NADH + 3-Phospho-D-glyceroyl phosphate  (cytoplasm)
   Genes: PAS_chr2-1_0437

11. phosphoribosylglycinamide formyltransferase, irreversible (GARFTi), EC 2.1.2.2
   10-Formyltetrahydrofolate + N1-(5-Phospho-D-ribosyl)glycinamide → H+ + Tetrahydrofolate + N2-Formyl-N1-(5-phospho-D-ribosyl)glycinamide  (cytoplasm)
   Genes: PAS_chr2-1_0121

12. 5,6,7,8-Tetrahydrofolate transport, diffusion, mitochondrial (THFtm)
   Tetrahydrofolate [cytoplasm] ⇌ Tetrahydrofolate [mitochondrion]

13. glycine-cleavage complex (lipoylprotein), mitochondrial (GCCam), EC 1.4.4.2
   H+ + Glycine + Lipoylprotein ⇌ CO2 + S-Aminomethyldihydrolipoylprotein  (mitochondrion)
   Genes: PAS_FragB_0053 or PAS_chr2-2_0048 or PAS_chr2-2_0492 or PAS_FragB_0009

14. glycylpeptide N-tetradecanoyltransferase (GLPT), EC 2.3.1.97
   Tetradecanoyl-CoA + Glycylpeptide → H+ + CoA + N-Tetradecanoylglycylpeptide  (cytoplasm)
   Genes: PAS_chr3_1025

15. saccharopine dehydrogenase (NAD, L-lysine forming) (SACCD2), EC 1.5.1.7
   H2O + NAD+ + L-Saccharopine ⇌ H+ + 2-Oxoglutarate + NADH + L-Lysine  (cytoplasm)
   Genes: PAS_chr1-1_0447

Genes: PAS_chr1-1_0063, PAS_FragB_0008, PAS_chr1-1_0132, PAS_chr3_1127, PAS_chr1-3_0122, PAS_chr2-1_0437, PAS_chr2-1_0121, PAS_FragB_0053, PAS_chr2-2_0048, PAS_chr2-2_0492, PAS_FragB_0009, PAS_chr3_1025, PAS_chr3_0294, PAS_chr1-1_0447